Biosynthesis of cofactors - Sulfurospirillum deleyianum
KEGG pathway sdl01240
Organism: Sulfurospirillum deleyianum (Prokaryotes > Bacteria > Campylobacterota > Sulfurospirillum)
Genes are placed on KEGG's reference pathway by orthology. The organism may not use every step.
Class: Pathway map

Heme biosynthesis, plants and bacteria, glutamate => heme (module M00121, complete in this genome):
1. L-Glutamate => L-Glutamyl-tRNA(Glu). tRNA(Glu) + L-Glutamate + ATP <=> L-Glutamyl-tRNA(Glu) + Diphosphate + AMP (R05578, EC 6.1.1.17). Catalysed by glutamyl-tRNA synthetase: Sdel_0680, Sdel_2196.
2. L-Glutamyl-tRNA(Glu) => (S)-4-Amino-5-oxopentanoate. L-Glutamyl-tRNA(Glu) + NADPH + H+ <=> (S)-4-Amino-5-oxopentanoate + tRNA(Glu) + NADP+ (R04109, EC 1.2.1.70). Catalysed by glutamyl-tRNA reductase: Sdel_1326.
3. (S)-4-Amino-5-oxopentanoate => 5-Aminolevulinate. 5-Aminolevulinate <=> (S)-4-Amino-5-oxopentanoate (R02272, EC 5.4.3.8). Catalysed by glutamate-1-semialdehyde 2,1-aminomutase: Sdel_0847.
4. 5-Aminolevulinate => Porphobilinogen. 2 5-Aminolevulinate <=> Porphobilinogen + 2 H2O (R00036, EC 4.2.1.24). Catalysed by porphobilinogen synthase: Sdel_0381.
5. Porphobilinogen => Hydroxymethylbilane. 4 Porphobilinogen + H2O <=> Hydroxymethylbilane + 4 Ammonia (R00084, EC 2.5.1.61). Catalysed by hydroxymethylbilane synthase: Sdel_1322.
6. Hydroxymethylbilane => Uroporphyrinogen III. Hydroxymethylbilane <=> Uroporphyrinogen III + H2O (R03165, EC 4.2.1.75). Catalysed by uroporphyrinogen-III synthase: Sdel_0596.
7. Uroporphyrinogen III => Coproporphyrinogen III. Uroporphyrinogen III <=> Coproporphyrinogen III + 4 CO2 (R03197, EC 4.1.1.37). Catalysed by uroporphyrinogen decarboxylase: Sdel_0317.
8. Coproporphyrinogen III => Protoporphyrinogen IX. Coproporphyrinogen III + 2 S-Adenosyl-L-methionine <=> Protoporphyrinogen IX + 2 CO2 + 2 L-Methionine + 2 5'-Deoxyadenosine (R06895, EC 1.3.98.3). Catalysed by oxygen-independent coproporphyrinogen III oxidase: Sdel_0384.
9. Protoporphyrinogen IX => Protoporphyrin. Protoporphyrinogen IX + 3 Acceptor <=> Protoporphyrin + 3 Reduced acceptor (R12605, EC 1.3.99.-). Catalysed by protoporphyrinogen IX oxidase: Sdel_0115, Sdel_0628.
10. Protoporphyrin => Heme. Protoporphyrin + Fe2+ <=> Heme + 2 H+ (R00310, EC 4.98.1.1). Catalysed by protoporphyrin/coproporphyrin ferrochelatase: Sdel_1670.

Pyrimidine ribonucleotide biosynthesis, UMP => UDP/UTP,CDP/CTP (module M00052, complete in this genome):
1. UMP <=> UDP. ATP + UMP <=> ADP + UDP (R00158, EC 2.7.4.22). Catalysed by uridylate kinase: Sdel_0645.
2. UDP <=> UTP. ATP + UDP <=> ADP + UTP (R00156, EC 2.7.4.6). Catalysed by nucleoside-diphosphate kinase: Sdel_0225.
3. UTP => CTP. ATP + UTP + Ammonia <=> ADP + Orthophosphate + CTP (R00571, EC 6.3.4.2). Catalysed by CTP synthase: Sdel_0045. Alternatively: ATP + UTP + L-Glutamine + H2O <=> ADP + Orthophosphate + CTP + L-Glutamate (R00573, EC 6.3.4.2). Catalysed by CTP synthase: Sdel_0045.
4. CTP <=> CDP. ATP + CDP <=> ADP + CTP (R00570, EC 2.7.4.6). Catalysed by nucleoside-diphosphate kinase: Sdel_0225.

NAD biosynthesis, aspartate => quinolinate => NAD (module M00115, complete in this genome):
1. L-Aspartate => Iminoaspartate. L-Aspartate + Oxygen <=> Iminoaspartate + Hydrogen peroxide (R00481, EC 1.4.3.16). Catalysed by L-aspartate oxidase: Sdel_0593.
2. Iminoaspartate => Quinolinate. Quinolinate + 2 H2O + Orthophosphate <=> Iminoaspartate + Glycerone phosphate (R04292, EC 2.5.1.72). Catalysed by quinolinate synthase: Sdel_0238.
3. Quinolinate => Nicotinate D-ribonucleotide. Nicotinate D-ribonucleotide + Diphosphate + CO2 <=> Quinolinate + 5-Phospho-alpha-D-ribose 1-diphosphate (R03348, EC 2.4.2.19). Catalysed by nicotinate-nucleotide pyrophosphorylase (carboxylating): Sdel_0239.
4. Nicotinate D-ribonucleotide => Deamino-NAD+. ATP + Nicotinate D-ribonucleotide <=> Diphosphate + Deamino-NAD+ (R03005, EC 2.7.7.18). Catalysed by nicotinate-nucleotide adenylyltransferase: Sdel_0420.
5. Deamino-NAD+ => NAD+. ATP + Deamino-NAD+ + Ammonia <=> AMP + Diphosphate + NAD+ (R00189, EC 6.3.1.5). Catalysed by NAD+ synthase: Sdel_1348.

Coenzyme A biosynthesis, pantothenate => CoA (module M00120, complete in this genome):
1. Pantothenate => D-4'-Phosphopantothenate. ATP + Pantothenate <=> ADP + D-4'-Phosphopantothenate (R03018, EC 2.7.1.33). Catalysed by type III pantothenate kinase: Sdel_0585.
2. D-4'-Phosphopantothenate => (R)-4'-Phosphopantothenoyl-L-cysteine. CTP + D-4'-Phosphopantothenate + L-Cysteine <=> CMP + Diphosphate + (R)-4'-Phosphopantothenoyl-L-cysteine (R04231, EC 6.3.2.5). Catalysed by phosphopantothenoylcysteine decarboxylase / phosphopantothenate---cysteine ligase: Sdel_1124.
3. (R)-4'-Phosphopantothenoyl-L-cysteine => Pantetheine 4'-phosphate. (R)-4'-Phosphopantothenoyl-L-cysteine <=> Pantetheine 4'-phosphate + CO2 (R03269, EC 4.1.1.36). Catalysed by phosphopantothenoylcysteine decarboxylase / phosphopantothenate---cysteine ligase: Sdel_1124.
4. Pantetheine 4'-phosphate => Dephospho-CoA. ATP + Pantetheine 4'-phosphate <=> Diphosphate + Dephospho-CoA (R03035, EC 2.7.7.3). Catalysed by pantetheine-phosphate adenylyltransferase: Sdel_1286.
5. Dephospho-CoA => CoA. ATP + Dephospho-CoA <=> ADP + CoA (R00130, EC 2.7.1.24). Catalysed by dephospho-CoA kinase: Sdel_0071.

Biotin biosynthesis, pimeloyl-ACP/CoA => biotin (module M00123, complete in this genome):
1. Pimeloyl-[acyl-carrier protein] => 8-Amino-7-oxononanoate. Pimeloyl-[acyl-carrier protein] + L-Alanine <=> 8-Amino-7-oxononanoate + Acyl-carrier protein + CO2 (R10124, EC 2.3.1.47). Catalysed by 8-amino-7-oxononanoate synthase: Sdel_1664.
2. New starting compound: Pimeloyl-CoA => 8-Amino-7-oxononanoate. Pimeloyl-CoA + L-Alanine <=> 8-Amino-7-oxononanoate + CoA + CO2 (R03210, EC 2.3.1.47). Catalysed by 8-amino-7-oxononanoate synthase: Sdel_1664.
3. 8-Amino-7-oxononanoate => 7,8-Diaminononanoate. S-Adenosyl-L-methionine + 8-Amino-7-oxononanoate <=> S-Adenosyl-4-methylthio-2-oxobutanoate + 7,8-Diaminononanoate (R03231, EC 2.6.1.62). Catalysed by adenosylmethionine---8-amino-7-oxononanoate aminotransferase: Sdel_1425.
4. 7,8-Diaminononanoate => Dethiobiotin. ATP + 7,8-Diaminononanoate + CO2 <=> ADP + Orthophosphate + Dethiobiotin (R03182, EC 6.3.3.3). Catalysed by dethiobiotin synthetase: Sdel_1640.
5. Dethiobiotin => Biotin. Dethiobiotin + Sulfur donor + 2 S-Adenosyl-L-methionine + 2 e- + 2 H+ <=> Biotin + 2 L-Methionine + 2 5'-Deoxyadenosine (R01078, EC 2.8.1.6). Catalysed by biotin synthase: Sdel_2231.

Molybdenum cofactor biosynthesis, GTP => molybdenum cofactor (module M00880, complete in this genome):
1. GTP => (8S)-3',8-Cyclo-7,8-dihydroguanosine 5'-triphosphate. GTP + S-Adenosyl-L-methionine + Reduced acceptor <=> (8S)-3',8-Cyclo-7,8-dihydroguanosine 5'-triphosphate + 5'-Deoxyadenosine + L-Methionine + Acceptor (R09394, EC 4.1.99.22). Catalysed by GTP 3',8-cyclase: Sdel_0159.
2. (8S)-3',8-Cyclo-7,8-dihydroguanosine 5'-triphosphate => Precursor Z. (8S)-3',8-Cyclo-7,8-dihydroguanosine 5'-triphosphate + H2O <=> Precursor Z + Diphosphate (R11372, EC 4.6.1.17). Catalysed by cyclic pyranopterin monophosphate synthase: Sdel_2265.
3. Precursor Z => Molybdopterin. Precursor Z + 2 Thiocarboxy-[sulfur-carrier protein] <=> Molybdopterin + 2 Sulfur-carrier protein (R09395, EC 2.8.1.12). Catalysed by molybdopterin synthase catalytic subunit: Sdel_2151.
4. Molybdopterin => Adenylated molybdopterin. ATP + Molybdopterin <=> Diphosphate + Adenylated molybdopterin (R09726, EC 2.7.7.75). Catalysed by molybdopterin adenylyltransferase: Sdel_1336.
5. Adenylated molybdopterin => Molybdoenzyme molybdenum cofactor. Adenylated molybdopterin + Molybdate <=> Molybdoenzyme molybdenum cofactor + AMP + H2O (R09735, EC 2.10.1.1). Catalysed by molybdopterin molybdotransferase: Sdel_0160, Sdel_1283, Sdel_2150.

Menaquinone biosynthesis, modified futalosine pathway (module M00931, complete in this genome):
1. Chorismate => 3-[(1-Carboxyvinyl)oxy]benzoate. Chorismate <=> 3-[(1-Carboxyvinyl)oxy]benzoate + H2O (R10666, EC 4.2.1.151). Catalysed by chorismate dehydratase: Sdel_2188.
2. 3-[(1-Carboxyvinyl)oxy]benzoate => 6-Amino-6-deoxyfutalosine. S-Adenosyl-L-methionine + 3-[(1-Carboxyvinyl)oxy]benzoate + H2O <=> 6-Amino-6-deoxyfutalosine + L-Methionine + HCO3- (R10667, EC 2.5.1.120). Catalysed by aminodeoxyfutalosine synthase: Sdel_1686.
3. 6-Amino-6-deoxyfutalosine => Dehypoxanthine futalosine. 6-Amino-6-deoxyfutalosine + H2O <=> Dehypoxanthine futalosine + Adenine (R10668, EC 3.2.2.30). Catalysed by adenosylhomocysteine/aminodeoxyfutalosine nucleosidase: Sdel_0526.
4. Dehypoxanthine futalosine => Cyclic dehypoxanthine futalosine. Dehypoxanthine futalosine + S-Adenosyl-L-methionine <=> Cyclic dehypoxanthine futalosine + 5'-Deoxyadenosine + L-Methionine (R08588, EC 1.21.98.1). Catalysed by cyclic dehypoxanthinyl futalosine synthase: Sdel_0850.
5. Cyclic dehypoxanthine futalosine => 1,4-Dihydroxy-6-naphthoate. Cyclic dehypoxanthine futalosine <=> 1,4-Dihydroxy-6-naphthoate + Glycerone (R08589, EC 4.1.99.29). Catalysed by 5,8-dihydroxy-2-naphthoate synthase: Sdel_2237.

Adenine ribonucleotide biosynthesis, IMP => ADP,ATP (module M00049, complete in this genome):
1. IMP => N6-(1,2-Dicarboxyethyl)-AMP. GTP + IMP + L-Aspartate <=> GDP + Orthophosphate + N6-(1,2-Dicarboxyethyl)-AMP (R01135, EC 6.3.4.4). Catalysed by adenylosuccinate synthase: Sdel_1927.
2. N6-(1,2-Dicarboxyethyl)-AMP => AMP. N6-(1,2-Dicarboxyethyl)-AMP <=> Fumarate + AMP (R01083, EC 4.3.2.2). Catalysed by adenylosuccinate lyase: Sdel_0055.
3. AMP => ADP. ATP + AMP <=> 2 ADP (R00127, EC 2.7.4.3). Catalysed by adenylate kinase: Sdel_0652.
4. ADP => ATP. ATP + NDP <=> ADP + Nucleoside triphosphate (R00331, EC 2.7.4.6). Catalysed by nucleoside-diphosphate kinase: Sdel_0225.

Pimeloyl-ACP biosynthesis, BioC-BioH pathway, malonyl-ACP => pimeloyl-ACP (module M00572, partly present):
1. Malonyl-[acyl-carrier protein] => Malonyl-[acp] methyl ester. S-Adenosyl-L-methionine + Malonyl-[acyl-carrier protein] <=> S-Adenosyl-L-homocysteine + Malonyl-[acp] methyl ester (R09543, EC 2.1.1.197). Catalysed by malonyl-CoA O-methyltransferase: Sdel_2277.
2. Malonyl-[acp] methyl ester => 3-Ketoglutaryl-[acp] methyl ester. Malonyl-[acp] methyl ester + Malonyl-[acyl-carrier protein] <=> 3-Ketoglutaryl-[acp] methyl ester + CO2 + Acyl-carrier protein (R10115, EC 2.3.1.179, 2.3.1.41). Catalysed by 3-oxoacyl-[acyl-carrier-protein] synthase I: Sdel_2110, Sdel_2123; 3-oxoacyl-[acyl-carrier-protein] synthase II: Sdel_1835.
3. 3-Ketoglutaryl-[acp] methyl ester => 3-Hydroxyglutaryl-[acp] methyl ester. 3-Ketoglutaryl-[acp] methyl ester + NADPH + H+ <=> 3-Hydroxyglutaryl-[acp] methyl ester + NADP+ (R10116, EC 1.1.1.100). Catalysed by 3-oxoacyl-[acyl-carrier protein] reductase: Sdel_1837, Sdel_2101.
4. 3-Hydroxyglutaryl-[acp] methyl ester => Enoylglutaryl-[acp] methyl ester. 3-Hydroxyglutaryl-[acp] methyl ester <=> Enoylglutaryl-[acp] methyl ester + H2O (R10117, EC 4.2.1.59). Catalysed by 3-hydroxyacyl-[acyl-carrier-protein] dehydratase: Sdel_0184, Sdel_2097.
5. Enoylglutaryl-[acp] methyl ester => Glutaryl-[acp] methyl ester. Enoylglutaryl-[acp] methyl ester + NADPH + H+ <=> Glutaryl-[acp] methyl ester + NADP+ (R10118, EC 1.3.1.10). Catalysed by enoyl-[acyl-carrier protein] reductase I: Sdel_0424.
6. Glutaryl-[acp] methyl ester => 3-Ketopimeloyl-[acp] methyl ester. Glutaryl-[acp] methyl ester + Malonyl-[acyl-carrier protein] <=> 3-Ketopimeloyl-[acp] methyl ester + CO2 + Acyl-carrier protein (R10119, EC 2.3.1.179, 2.3.1.41). Catalysed by 3-oxoacyl-[acyl-carrier-protein] synthase I: Sdel_2110, Sdel_2123; 3-oxoacyl-[acyl-carrier-protein] synthase II: Sdel_1835.
7. 3-Ketopimeloyl-[acp] methyl ester => 3-Hydroxypimeloyl-[acp] methyl ester. 3-Ketopimeloyl-[acp] methyl ester + NADPH + H+ <=> 3-Hydroxypimeloyl-[acp] methyl ester + NADP+ (R10120, EC 1.1.1.100). Catalysed by 3-oxoacyl-[acyl-carrier protein] reductase: Sdel_1837, Sdel_2101.
8. 3-Hydroxypimeloyl-[acp] methyl ester => Enoylpimeloyl-[acp] methyl ester. 3-Hydroxypimeloyl-[acp] methyl ester <=> Enoylpimeloyl-[acp] methyl ester + H2O (R10121, EC 4.2.1.59). Catalysed by 3-hydroxyacyl-[acyl-carrier-protein] dehydratase: Sdel_0184, Sdel_2097.
9. Enoylpimeloyl-[acp] methyl ester => Pimeloyl-[acyl-carrier protein] methyl ester. Enoylpimeloyl-[acp] methyl ester + NADPH + H+ <=> Pimeloyl-[acyl-carrier protein] methyl ester + NADP+ (R10122, EC 1.3.1.10). Catalysed by enoyl-[acyl-carrier protein] reductase I: Sdel_0424.
10. Pimeloyl-[acyl-carrier protein] methyl ester => Pimeloyl-[acyl-carrier protein]. Reaction R09725. No gene is listed for this step.

Riboflavin biosynthesis, plants and bacteria, GTP => riboflavin/FMN/FAD (module M00125, partly present):
1. GTP => 2,5-Diamino-6-(5-phospho-D-ribosylamino)pyrimidin-4(3H)-one. GTP + 4 H2O <=> Formate + 2,5-Diamino-6-(5-phospho-D-ribosylamino)pyrimidin-4(3H)-one + 2 Orthophosphate (R00425, EC 3.5.4.25). Catalysed by GTP cyclohydrolase II: Sdel_0380; 3,4-dihydroxy 2-butanone 4-phosphate synthase / GTP cyclohydrolase II: Sdel_0906.
2. 2,5-Diamino-6-(5-phospho-D-ribosylamino)pyrimidin-4(3H)-one => 5-Amino-6-(5'-phosphoribosylamino)uracil. 2,5-Diamino-6-(5-phospho-D-ribosylamino)pyrimidin-4(3H)-one + H2O <=> 5-Amino-6-(5'-phosphoribosylamino)uracil + Ammonia (R03459, EC 3.5.4.26). Catalysed by diaminohydroxyphosphoribosylaminopyrimidine deaminase / 5-amino-6-(5-phosphoribosylamino)uracil reductase: Sdel_0251.
3. 5-Amino-6-(5'-phosphoribosylamino)uracil => 5-Amino-6-(5'-phospho-D-ribitylamino)uracil. 5-Amino-6-(5'-phospho-D-ribitylamino)uracil + NADP+ <=> 5-Amino-6-(5'-phosphoribosylamino)uracil + NADPH + H+ (R03458, EC 1.1.1.193). Catalysed by diaminohydroxyphosphoribosylaminopyrimidine deaminase / 5-amino-6-(5-phosphoribosylamino)uracil reductase: Sdel_0251.
4. 5-Amino-6-(5'-phospho-D-ribitylamino)uracil => 5-Amino-6-(1-D-ribitylamino)uracil. Reaction R07280. No gene is listed for this step.
5. New starting compound: D-Ribulose 5-phosphate => L-3,4-Dihydroxybutan-2-one 4-phosphate. D-Ribulose 5-phosphate <=> L-3,4-Dihydroxybutan-2-one 4-phosphate + Formate (R07281, EC 4.1.99.12). Catalysed by 3,4-dihydroxy 2-butanone 4-phosphate synthase: Sdel_0283; 3,4-dihydroxy 2-butanone 4-phosphate synthase / GTP cyclohydrolase II: Sdel_0906.
6. 5-Amino-6-(1-D-ribitylamino)uracil + L-3,4-Dihydroxybutan-2-one 4-phosphate => 6,7-Dimethyl-8-(D-ribityl)lumazine. 5-Amino-6-(1-D-ribitylamino)uracil + L-3,4-Dihydroxybutan-2-one 4-phosphate <=> 6,7-Dimethyl-8-(D-ribityl)lumazine + 2 H2O + Orthophosphate (R04457, EC 2.5.1.78). Catalysed by 6,7-dimethyl-8-ribityllumazine synthase: Sdel_1748.
7. 6,7-Dimethyl-8-(D-ribityl)lumazine => Riboflavin. 2 6,7-Dimethyl-8-(D-ribityl)lumazine <=> Riboflavin + 5-Amino-6-(1-D-ribitylamino)uracil (R00066, EC 2.5.1.9). Catalysed by riboflavin synthase: Sdel_1825.
8. Riboflavin => FMN. ATP + Riboflavin <=> ADP + FMN (R00549, EC 2.7.1.26). Catalysed by riboflavin kinase / FMN adenylyltransferase: Sdel_1369.
9. FMN => FAD. ATP + FMN <=> Diphosphate + FAD (R00161, EC 2.7.7.2). Catalysed by riboflavin kinase / FMN adenylyltransferase: Sdel_1369.

De novo pyrimidine biosynthesis, glutamine (+ PRPP) => UMP (module M00051, partly present):
1. L-Glutamine => Carbamoyl phosphate. 2 ATP + L-Glutamine + HCO3- + H2O <=> 2 ADP + Orthophosphate + L-Glutamate + Carbamoyl phosphate (R00575, EC 6.3.5.5). Catalysed by carbamoyl-phosphate synthase large subunit: Sdel_0189; carbamoyl-phosphate synthase small subunit: Sdel_1923.
2. Carbamoyl phosphate => N-Carbamoyl-L-aspartate. Carbamoyl phosphate + L-Aspartate <=> Orthophosphate + N-Carbamoyl-L-aspartate (R01397, EC 2.1.3.2). Catalysed by aspartate carbamoyltransferase catalytic subunit: Sdel_0327.
3. N-Carbamoyl-L-aspartate => (S)-Dihydroorotate. (S)-Dihydroorotate + H2O <=> N-Carbamoyl-L-aspartate (R01993, EC 3.5.2.3). Catalysed by dihydroorotase: Sdel_0326.
4. (S)-Dihydroorotate => Orotate. (S)-Dihydroorotate + Quinone <=> Orotate + Hydroquinone (R01868, EC 1.3.5.2). Catalysed by dihydroorotate dehydrogenase: Sdel_1056.
5. Orotate + 5-Phospho-alpha-D-ribose 1-diphosphate => Orotidine 5'-phosphate. Orotidine 5'-phosphate + Diphosphate <=> Orotate + 5-Phospho-alpha-D-ribose 1-diphosphate (R01870, EC 2.4.2.10). Catalysed by orotate phosphoribosyltransferase: Sdel_2281.
6. Orotidine 5'-phosphate => UMP. Orotidine 5'-phosphate <=> UMP + CO2 (R00965, EC 4.1.1.23). Catalysed by orotidine-5'-phosphate decarboxylase: Sdel_1746.

Thiamine biosynthesis, prokaryotes, AIR (+ DXP/tyrosine) => TMP/TPP (module M00127, partly present):
1. Sulfur-carrier protein => Adenylyl-[sulfur-carrier protein]. Reaction R07459. No gene is listed for this step.
2. Adenylyl-[sulfur-carrier protein] => Thiocarboxy-[sulfur-carrier protein]. Reaction R07461. No gene is listed for this step.
3. New starting compound: L-Tyrosine => Iminoglycine. Reaction R10246. No gene is listed for this step.
4. 1-Deoxy-D-xylulose 5-phosphate + Iminoglycine + Thiocarboxy-[sulfur-carrier protein] => 2-[(2R,5Z)-2-Carboxy-4-methylthiazol-5(2H)-ylidene]ethyl phosphate. 1-Deoxy-D-xylulose 5-phosphate + Iminoglycine + Thiocarboxy-[sulfur-carrier protein] <=> 2-[(2R,5Z)-2-Carboxy-4-methylthiazol-5(2H)-ylidene]ethyl phosphate + Sulfur-carrier protein + 2 H2O (R10247, EC 2.8.1.10). Catalysed by thiazole synthase: Sdel_2164.
5. 2-[(2R,5Z)-2-Carboxy-4-methylthiazol-5(2H)-ylidene]ethyl phosphate => 2-(2-Carboxy-4-methylthiazol-5-yl)ethyl phosphate. Reaction R09977. No gene is listed for this step.
6. New starting compound: Aminoimidazole ribotide => 4-Amino-2-methyl-5-(phosphooxymethyl)pyrimidine. Aminoimidazole ribotide + S-Adenosyl-L-methionine <=> 4-Amino-2-methyl-5-(phosphooxymethyl)pyrimidine + 5'-Deoxyadenosine + L-Methionine + Formate + CO (R03472, EC 4.1.99.17). Catalysed by phosphomethylpyrimidine synthase: Sdel_0550.
7. 4-Amino-2-methyl-5-(phosphooxymethyl)pyrimidine => 4-Amino-5-hydroxymethyl-2-methylpyrimidine diphosphate. ATP + 4-Amino-2-methyl-5-(phosphooxymethyl)pyrimidine <=> ADP + 4-Amino-5-hydroxymethyl-2-methylpyrimidine diphosphate (R04509, EC 2.7.4.7). Catalysed by hydroxymethylpyrimidine/phosphomethylpyrimidine kinase: Sdel_1176.
8. 4-Amino-5-hydroxymethyl-2-methylpyrimidine diphosphate + 2-(2-Carboxy-4-methylthiazol-5-yl)ethyl phosphate => Thiamin monophosphate. 4-Amino-5-hydroxymethyl-2-methylpyrimidine diphosphate + 2-(2-Carboxy-4-methylthiazol-5-yl)ethyl phosphate <=> Thiamin monophosphate + Diphosphate + CO2 (R10712, EC 2.5.1.3). Catalysed by thiamine-phosphate pyrophosphorylase: Sdel_0820, Sdel_1132.
9. Thiamin monophosphate => Thiamin diphosphate. ATP + Thiamin monophosphate <=> ADP + Thiamin diphosphate (R00617, EC 2.7.4.16). Catalysed by thiamine-monophosphate kinase: Sdel_1182.

Pantothenate biosynthesis, valine/L-aspartate => pantothenate (module M00119, partly present):
1. L-Valine <=> 3-Methyl-2-oxobutanoic acid. L-Valine + 2-Oxoglutarate <=> 3-Methyl-2-oxobutanoic acid + L-Glutamate (R01214, EC 2.6.1.42). Catalysed by branched-chain amino acid aminotransferase: Sdel_0180.
2. 3-Methyl-2-oxobutanoic acid => 2-Dehydropantoate. 5,10-Methylenetetrahydrofolate + 3-Methyl-2-oxobutanoic acid + H2O <=> Tetrahydrofolate + 2-Dehydropantoate (R01226, EC 2.1.2.11). Catalysed by 3-methyl-2-oxobutanoate hydroxymethyltransferase: Sdel_0401.
3. 2-Dehydropantoate => (R)-Pantoate. Reaction R02472. No gene is listed for this step.
4. New starting compound: L-Aspartate => beta-Alanine. L-Aspartate <=> beta-Alanine + CO2 (R00489, EC 4.1.1.11). Catalysed by aspartate 1-decarboxylase: Sdel_1937.
5. (R)-Pantoate + beta-Alanine => Pantothenate. ATP + (R)-Pantoate + beta-Alanine <=> AMP + Diphosphate + Pantothenate (R02473, EC 6.3.2.1). Catalysed by pantoate--beta-alanine ligase: Sdel_0436.

C1-unit interconversion, prokaryotes (module M00140, partly present):
1. Tetrahydrofolate => 5,10-Methylenetetrahydrofolate. 5,10-Methylenetetrahydrofolate + Glycine + H2O <=> Tetrahydrofolate + L-Serine (R00945, EC 2.1.2.1). Catalysed by glycine hydroxymethyltransferase: Sdel_0575.
2. 5,10-Methylenetetrahydrofolate <=> 5,10-Methenyltetrahydrofolate. 5,10-Methylenetetrahydrofolate + NADP+ <=> 5,10-Methenyltetrahydrofolate + NADPH (R01220, EC 1.5.1.5). Catalysed by methylenetetrahydrofolate dehydrogenase (NADP+) / methenyltetrahydrofolate cyclohydrolase: Sdel_0845.
3. 5,10-Methenyltetrahydrofolate <=> 10-Formyltetrahydrofolate. 5,10-Methenyltetrahydrofolate + H2O <=> 10-Formyltetrahydrofolate + H+ (R01655, EC 3.5.4.9). Catalysed by methylenetetrahydrofolate dehydrogenase (NADP+) / methenyltetrahydrofolate cyclohydrolase: Sdel_0845.
4. 10-Formyltetrahydrofolate => Tetrahydrofolate. Reaction R00943. No gene is listed for this step.

Further reactions:
* Demethylmenaquinol => Menaquinol. Demethylmenaquinol + S-Adenosyl-L-methionine <=> Menaquinol + S-Adenosyl-L-homocysteine (R09736, EC 2.1.1.163). Catalysed by demethylmenaquinone methyltransferase / 2-methoxy-6-polyprenyl-1,4-benzoquinol methylase: Sdel_0280.
* 4-Hydroxybenzoate + all-trans-Polyprenyl diphosphate => 4-Hydroxy-3-polyprenylbenzoate. all-trans-Polyprenyl diphosphate + 4-Hydroxybenzoate <=> 4-Hydroxy-3-polyprenylbenzoate + Diphosphate (R05000, EC 2.5.1.39). Catalysed by 4-hydroxybenzoate polyprenyltransferase: Sdel_0154.
* 4-Hydroxy-3-polyprenylbenzoate => 2-Polyprenylphenol. 2-Polyprenylphenol + CO2 <=> 4-Hydroxy-3-polyprenylbenzoate (R04985, EC 4.1.1.98). Catalysed by 4-hydroxy-3-polyprenylbenzoate decarboxylase: Sdel_1321; flavin prenyltransferase: Sdel_1285.
* 2-Methoxy-6-all-trans-polyprenyl-1,4-benzoquinol => 5-Methoxy-2-methyl-3-(all-trans-polyprenyl)benzene-1,4-diol. S-Adenosyl-L-methionine + 2-Methoxy-6-all-trans-polyprenyl-1,4-benzoquinol <=> S-Adenosyl-L-homocysteine + 5-Methoxy-2-methyl-3-(all-trans-polyprenyl)benzene-1,4-diol (R09737, EC 2.1.1.201). Catalysed by demethylmenaquinone methyltransferase / 2-methoxy-6-polyprenyl-1,4-benzoquinol methylase: Sdel_0280.
* Coproporphyrin III => Fe-coproporphyrin III. Fe-coproporphyrin III + 2 H+ <=> Coproporphyrin III + Fe2+ (R11329, EC 4.99.1.9). Catalysed by protoporphyrin/coproporphyrin ferrochelatase: Sdel_1670.
* 7,8-Dihydroneopterin => 6-(Hydroxymethyl)-7,8-dihydropterin. 7,8-Dihydroneopterin <=> Glycolaldehyde + 6-(Hydroxymethyl)-7,8-dihydropterin (R03504, EC 4.1.2.25). Catalysed by 7,8-dihydroneopterin aldolase/epimerase/oxygenase: Sdel_0236.
* 6-(Hydroxymethyl)-7,8-dihydropterin => Dihydropteroate. 6-(Hydroxymethyl)-7,8-dihydropterin + 4-Aminobenzoate <=> Dihydropteroate + H2O (R03066, EC 2.5.1.15). Catalysed by dihydropteroate synthase: Sdel_1374.
* 6-Hydroxymethyl-7,8-dihydropterin diphosphate => Dihydropteroate. 6-Hydroxymethyl-7,8-dihydropterin diphosphate + 4-Aminobenzoate <=> Diphosphate + Dihydropteroate (R03067, EC 2.5.1.15). Catalysed by dihydropteroate synthase: Sdel_1374.
* Dihydropteroate => Dihydrofolate. ATP + Dihydropteroate + L-Glutamate <=> ADP + Orthophosphate + Dihydrofolate (R02237, EC 6.3.2.12, 6.3.2.17). Catalysed by dihydrofolate synthase / folylpolyglutamate synthase: Sdel_1616.
* D-Glucose 1-phosphate => UDP-glucose. UTP + D-Glucose 1-phosphate <=> Diphosphate + UDP-glucose (R00289, EC 2.7.7.9). Catalysed by UTP--glucose-1-phosphate uridylyltransferase: Sdel_0044.
* UDP-glucose => UDP-glucuronate. UDP-glucose + H2O + 2 NAD+ <=> UDP-glucuronate + 2 NADH + 2 H+ (R00286, EC 1.1.1.22). Catalysed by UDPglucose 6-dehydrogenase: Sdel_1795.
* O-Phospho-4-hydroxy-L-threonine => 2-Amino-3-oxo-4-phosphonooxybutyrate. O-Phospho-4-hydroxy-L-threonine + NAD+ <=> 2-Amino-3-oxo-4-phosphonooxybutyrate + NADH + H+ (R05681, EC 1.1.1.262). Catalysed by 4-hydroxythreonine-4-phosphate dehydrogenase: Sdel_1303.
* 2-Amino-3-oxo-4-phosphonooxybutyrate => 3-Amino-2-oxopropyl phosphate. 2-Amino-3-oxo-4-phosphonooxybutyrate <=> 3-Amino-2-oxopropyl phosphate + CO2 (R07406, EC 1.1.1.262). Catalysed by 4-hydroxythreonine-4-phosphate dehydrogenase: Sdel_1303.
* 3-Amino-2-oxopropyl phosphate => Pyridoxine phosphate. 3-Amino-2-oxopropyl phosphate + 1-Deoxy-D-xylulose 5-phosphate <=> Pyridoxine phosphate + Orthophosphate + 2 H2O (R05838, EC 2.6.99.2). Catalysed by pyridoxine 5-phosphate synthase: Sdel_1302.
* 6-Amino-6-deoxyfutalosine => Futalosine. 6-Amino-6-deoxyfutalosine + H2O <=> Futalosine + Ammonia (R10695, EC 3.5.4.40). Catalysed by aminodeoxyfutalosine deaminase: Sdel_0289.
* 8-Amino-7-(carboxyamino)nonanoate => Dethiobiotin. 8-Amino-7-(carboxyamino)nonanoate + ATP <=> Dethiobiotin + ADP + Orthophosphate (R12934, EC 6.3.3.3). Catalysed by dethiobiotin synthetase: Sdel_1640.
* Chorismate => 4-Amino-4-deoxychorismate. Chorismate + L-Glutamine <=> 4-Amino-4-deoxychorismate + L-Glutamate (R01716, EC 2.6.1.85). Catalysed by para-aminobenzoate synthetase component I: Sdel_1638.
* 4-Amino-4-deoxychorismate => 4-Aminobenzoate. 4-Amino-4-deoxychorismate <=> 4-Aminobenzoate + Pyruvate (R05553, EC 4.1.3.38). Catalysed by 4-amino-4-deoxychorismate lyase: Sdel_1637.
* GTP => 7,8-Dihydroneopterin 3'-triphosphate. GTP + H2O <=> 7,8-Dihydroneopterin 3'-triphosphate + Formate (R00424, EC 3.5.4.16). Catalysed by GTP cyclohydrolase IA: Sdel_2156; GTP cyclohydrolase I: Sdel_1654.
* 7,8-Dihydroneopterin 3'-triphosphate => 6-Pyruvoyltetrahydropterin. 7,8-Dihydroneopterin 3'-triphosphate <=> 6-Pyruvoyltetrahydropterin + Triphosphate (R04286, EC 4.2.3.12). Catalysed by 6-pyruvoyltetrahydropterin/6-carboxytetrahydropterin synthase: Sdel_1879.
* 4-Methyl-5-(2-phosphooxyethyl)thiazole + 4-Amino-5-hydroxymethyl-2-methylpyrimidine diphosphate => Thiamin monophosphate. 4-Amino-5-hydroxymethyl-2-methylpyrimidine diphosphate + 4-Methyl-5-(2-phosphooxyethyl)thiazole <=> Diphosphate + Thiamin monophosphate (R03223, EC 2.5.1.3). Catalysed by thiamine-phosphate pyrophosphorylase: Sdel_0820, Sdel_1132.
* NAD+ => NADP+. ATP + NAD+ <=> ADP + NADP+ (R00104, EC 2.7.1.23). Catalysed by NAD+ kinase: Sdel_0657.
* 6-Hydroxymethyl-7,8-dihydropterin diphosphate => N-[(7,8-Dihydropterin-6-yl)methyl]-4-(beta-D-ribofuranosyl)aniline 5'-phosphate. 6-Hydroxymethyl-7,8-dihydropterin diphosphate + 4-(beta-D-Ribofuranosyl)aniline 5'-phosphate <=> N-[(7,8-Dihydropterin-6-yl)methyl]-4-(beta-D-ribofuranosyl)aniline 5'-phosphate + Diphosphate (R10339, EC 2.5.1.105). Catalysed by 7,8-dihydropterin-6-yl-methyl-4-(beta-D-ribofuranosyl)aminobenzene 5'-phosphate synthase: Sdel_2136.
* Tetrahydrofolate <=> THF-L-glutamate. ATP + Tetrahydrofolate + L-Glutamate <=> ADP + Orthophosphate + THF-L-glutamate (R00942, EC 6.3.2.17). Catalysed by dihydrofolate synthase / folylpolyglutamate synthase: Sdel_1616.
* UDP-glucuronate <=> UDP-D-galacturonate (R01385, EC 5.1.3.6). Catalysed by UDP-glucuronate 4-epimerase: Sdel_1792.
* 4-Amino-5-hydroxymethyl-2-methylpyrimidine => 4-Amino-2-methyl-5-(phosphooxymethyl)pyrimidine. ATP + 4-Amino-5-hydroxymethyl-2-methylpyrimidine <=> ADP + 4-Amino-2-methyl-5-(phosphooxymethyl)pyrimidine (R03471, EC 2.7.1.49). Catalysed by hydroxymethylpyrimidine/phosphomethylpyrimidine kinase: Sdel_1176.
* 5-(2-Hydroxyethyl)-4-methylthiazole => 4-Methyl-5-(2-phosphooxyethyl)thiazole. ATP + 5-(2-Hydroxyethyl)-4-methylthiazole <=> ADP + 4-Methyl-5-(2-phosphooxyethyl)thiazole (R04448, EC 2.7.1.50). Catalysed by hydroxyethylthiazole kinase: Sdel_1175.
* Pyridoxal <=> Pyridoxal phosphate. ATP + Pyridoxal <=> ADP + Pyridoxal phosphate (R00174, EC 2.7.1.35). Catalysed by pyridoxine kinase: Sdel_0114.
* L-Methionine => S-Adenosyl-L-methionine. Orthophosphate + Diphosphate + S-Adenosyl-L-methionine <=> ATP + L-Methionine + H2O (R00177, EC 2.5.1.6). Catalysed by S-adenosylmethionine synthetase: Sdel_1624.
* Nicotinate => Nicotinate D-ribonucleotide. Nicotinate D-ribonucleotide + Diphosphate + ADP + Orthophosphate <=> Nicotinate + 5-Phospho-alpha-D-ribose 1-diphosphate + ATP + H2O + H+ (R01724, EC 6.3.4.21). Catalysed by nicotinate phosphoribosyltransferase: Sdel_1203.
* Pyridoxine <=> Pyridoxine phosphate. ATP + Pyridoxine <=> ADP + Pyridoxine phosphate (R01909, EC 2.7.1.35). Catalysed by pyridoxine kinase: Sdel_0114.
* L-Cysteine => [Enzyme]-S-sulfanylcysteine. [Enzyme]-cysteine + L-Cysteine <=> [Enzyme]-S-sulfanylcysteine + L-Alanine (R07460, EC 2.8.1.7). Catalysed by cysteine desulfurase: Sdel_2154.
* THF-polyglutamate <=> THF-polyglutamate. ATP + THF-polyglutamate(n) + L-Glutamate <=> ADP + Orthophosphate + THF-polyglutamate(n+1) (R04241, EC 6.3.2.17). Catalysed by dihydrofolate synthase / folylpolyglutamate synthase: Sdel_1616.

Other genes on the map:
* Sdel_0292: 2-amino-4-hydroxy-6-hydroxymethyldihydropteridin epyrophosphokinase [K00950; EC 2.7.6.3]

Modules complete in this genome:
* Adenine ribonucleotide biosynthesis, IMP => ADP,ATP (M00049)
* Pyrimidine ribonucleotide biosynthesis, UMP => UDP/UTP,CDP/CTP (M00052)
* NAD biosynthesis, aspartate => quinolinate => NAD (M00115)
* Coenzyme A biosynthesis, pantothenate => CoA (M00120)
* Heme biosynthesis, plants and bacteria, glutamate => heme (M00121)
* Biotin biosynthesis, pimeloyl-ACP/CoA => biotin (M00123)
* Molybdenum cofactor biosynthesis, GTP => molybdenum cofactor (M00880)
* Menaquinone biosynthesis, modified futalosine pathway (M00931)
